16bestgem Ectocarpus sp7: photorespiration
Organism: Ectocarpus
7 reactions and 36 genes.

1. ATP:(R)-glycerate 3-phosphotransferase
   D-glycerate + ATP -> H+ + 3-phospho-D-glycerate + ADP  (cytosol)
   Genes: Ec_11_001840_1 and Ec_11_001840_2

2. glycerate dehydrogenase
   NAD+ + D-glycerate <-> H+ + hydroxypyruvate + NADH  (cytosol)
   Genes: Ec_27_000580_1

3. 5,10-Methylenetetrahydrofolate:glycine hydroxymethyltransferase
   L-serine + a tetrahydrofolate <-> glycine + a 5,10-methylenetetrahydrofolate + H2O  (cytosol)
   Genes: (Ec_14_004260_1) or (Ec_24_002640_1) or (Ec_07_005890_1)

4. glycine synthase
   glycine + a tetrahydrofolate + NAD+ <-> a 5,10-methylenetetrahydrofolate + ammonium + CO2 + NADH  (cytosol)
   Genes: (Ec_24_000970_1) or (Ec_07_004120_1) or (Ec_07_004110_1) or (Ec_23_004150_1)

5. Glycine:2-oxoglutarate aminotransferase
   glycine + 2-oxoglutarate <-> glyoxylate + L-glutamate  (cytosol)
   Genes: (Ec_01_011040_1) or (Ec_03_003340_1) or (Ec_16_000990_2 and Ec_19_005280_1 and Ec_16_000990_1 and Ec_19_005280_2 and Ec_20_000250_1)

6. phosphoglycolate phosphatase
   H2O + 2-phosphoglycolate -> glycolate + phosphate  (cytosol)
   Genes: (Ec_12_008080_1 and Ec_15_002020_1) or (Ec_15_002020_1) or (Ec_00_001530_1) or (Ec_12_008080_1) or (Ec_00_007310_1 and Ec_04_005270_1) or (Ec_20_004180_1) or (Ec_13_003020_1 and Ec_00_001530_1 and Ec_sdr_f_000120_1 and Ec_13_003010_1) or (Ec_sdr_f_000120_1) or (Ec_13_003020_1)

7. (S)-2-Hydroxy-acid:oxygen 2-oxidoreductase
   glycolate + dioxygen -> glyoxylate + hydrogen peroxide  (cytosol)
   Genes: (Ec_05_003310_2 and Ec_05_003310_4 and Ec_05_003310_3 and Ec_05_003310_1) or (Ec_12_004150_3 and Ec_12_004150_1 and Ec_12_004150_2 and Ec_23_000460_1 and Ec_15_000450_1) or (Ec_12_004150_1 and Ec_12_004150_2 and Ec_12_004150_3) or (Ec_16_002060_1) or (Ec_23_000460_1 and Ec_15_000450_1) or (Ec_23_000460_1) or (Ec_15_000450_1) or (Ec_12_004150_1 and Ec_12_004150_3) or (Ec_05_003310_4 and Ec_05_003310_3 and Ec_05_003310_1)

Genes: Ec_24_000970_1, Ec_07_004120_1, Ec_07_004110_1, Ec_23_004150_1, Ec_11_001840_1, Ec_11_001840_2, Ec_27_000580_1, Ec_01_011040_1, Ec_03_003340_1, Ec_16_000990_2, Ec_19_005280_1, Ec_16_000990_1, Ec_19_005280_2, Ec_20_000250_1, Ec_14_004260_1, Ec_24_002640_1, Ec_07_005890_1, Ec_12_008080_1, Ec_15_002020_1, Ec_00_001530_1, Ec_00_007310_1, Ec_04_005270_1, Ec_20_004180_1, Ec_13_003020_1, Ec_sdr_f_000120_1, Ec_13_003010_1, Ec_05_003310_2, Ec_05_003310_4, Ec_05_003310_3, Ec_05_003310_1, Ec_12_004150_3, Ec_12_004150_1, Ec_12_004150_2, Ec_23_000460_1, Ec_15_000450_1, Ec_16_002060_1